Pathway: Vitamin B6 metabolism - Faecalibacterium duncaniae JCM 31915
KEGG pathway fdu00750
Organism: Faecalibacterium duncaniae JCM 31915 (Prokaryotes > Bacteria > Clostridia > Faecalibacterium)
Derived from the reference map by orthology, which does not show that the pathway is active here.
Class: Metabolism > Metabolism of cofactors and vitamins

## Reactions
  2-Oxo-3-hydroxy-4-phosphobutanoate <=> O-Phospho-4-hydroxy-L-threonine. O-Phospho-4-hydroxy-L-threonine + 2-Oxoglutarate <=> 2-Oxo-3-hydroxy-4-phosphobutanoate + L-Glutamate (R05085, EC 2.6.1.52). Catalysed by phosphoserine aminotransferase: serC (GXM22_02420).
  O-Phospho-4-hydroxy-L-threonine => 4-Hydroxy-L-threonine. O-Phospho-4-hydroxy-L-threonine + H2O <=> 4-Hydroxy-L-threonine + Orthophosphate (R05086, EC 4.2.3.1). Catalysed by threonine synthase: GXM22_07835.
  Pyridoxal => Pyridoxal phosphate. ATP + Pyridoxal <=> ADP + Pyridoxal phosphate (R00174, EC 2.7.1.35). Catalysed by pyridoxine kinase: GXM22_03910.
  Pyridoxine => Pyridoxine phosphate. ATP + Pyridoxine <=> ADP + Pyridoxine phosphate (R01909, EC 2.7.1.35). Catalysed by pyridoxine kinase: GXM22_03910.
  Pyridoxamine => Pyridoxamine phosphate. ATP + Pyridoxamine <=> ADP + Pyridoxamine phosphate (R02493, EC 2.7.1.35). Catalysed by pyridoxine kinase: GXM22_03910.
